# Biosynthesis of cofactors - Sitophilus oryzae (rice weevil)
KEGG pathway soy01240
Organism: Sitophilus oryzae (rice weevil) (Eukaryotes > Animals > Insects > Coleoptera)
The steps and any description are KEGG's general ones. This genome's genes are matched to them by orthology.
Class: Pathway map

[Heme biosynthesis, animals and fungi, glycine => heme (module M00868, complete in this genome)]
1. Glycine => 5-Aminolevulinate. Succinyl-CoA + Glycine <=> 5-Aminolevulinate + CoA + CO2 (R00830, EC 2.3.1.37). Catalysed by 5-aminolevulinate synthase: 115875021, 115891634.
2. 5-Aminolevulinate => Porphobilinogen. 2 5-Aminolevulinate <=> Porphobilinogen + 2 H2O (R00036, EC 4.2.1.24). Catalysed by porphobilinogen synthase: 115878488.
3. Porphobilinogen => Hydroxymethylbilane. 4 Porphobilinogen + H2O <=> Hydroxymethylbilane + 4 Ammonia (R00084, EC 2.5.1.61). Catalysed by hydroxymethylbilane synthase: l(3)02640 (115877822).
4. Hydroxymethylbilane => Uroporphyrinogen III. Hydroxymethylbilane <=> Uroporphyrinogen III + H2O (R03165, EC 4.2.1.75). Catalysed by uroporphyrinogen-III synthase: 115891021.
5. Uroporphyrinogen III => Coproporphyrinogen III. Uroporphyrinogen III <=> Coproporphyrinogen III + 4 CO2 (R03197, EC 4.1.1.37). Catalysed by uroporphyrinogen decarboxylase: 115875465.
6. Coproporphyrinogen III => Protoporphyrinogen IX. Coproporphyrinogen III + Oxygen <=> Protoporphyrinogen IX + 2 CO2 + 2 H2O (R03220, EC 1.3.3.3). Catalysed by coproporphyrinogen III oxidase: Coprox (115881976).
7. Protoporphyrinogen IX => Protoporphyrin. Protoporphyrinogen IX + 3 Oxygen <=> Protoporphyrin + 3 Hydrogen peroxide (R03222, EC 1.3.3.4). Catalysed by protoporphyrinogen/coproporphyrinogen III oxidase: 115883175.
8. Protoporphyrin => Heme. Protoporphyrin + Fe2+ <=> Heme + 2 H+ (R00310, EC 4.98.1.1). Catalysed by protoporphyrin/coproporphyrin ferrochelatase: 115875057.

[Ubiquinone biosynthesis, eukaryotes, 4-hydroxybenzoate + polyprenyl-PP => ubiquinone (module M00128, complete in this genome)]
1. 4-Hydroxybenzoate + all-trans-Polyprenyl diphosphate => 4-Hydroxy-3-polyprenylbenzoate. all-trans-Polyprenyl diphosphate + 4-Hydroxybenzoate <=> 4-Hydroxy-3-polyprenylbenzoate + Diphosphate (R05000, EC 2.5.1.39). Catalysed by 4-hydroxybenzoate polyprenyltransferase: Coq2 (115881228).
2. 4-Hydroxy-3-polyprenylbenzoate => 3,4-Dihydroxy-5-polyprenylbenzoate. 4-Hydroxy-3-polyprenylbenzoate + 2 Reduced [2Fe-2S] ferredoxin + Oxygen + 2 H+ <=> 3,4-Dihydroxy-5-polyprenylbenzoate + 2 Oxidized [2Fe-2S] ferredoxin + H2O (R08770, EC 1.14.15.45). Catalysed by 4-hydroxy-3-polyprenylbenzoate 5-hydroxylase / 2-methoxy-6-polyprenylphenol 4-hydroxylase: Coq6 (115887911).
3. 3,4-Dihydroxy-5-polyprenylbenzoate => 3-Methoxy-4-hydroxy-5-polyprenylbenzoate. 3,4-Dihydroxy-5-polyprenylbenzoate + S-Adenosyl-L-methionine <=> 3-Methoxy-4-hydroxy-5-polyprenylbenzoate + S-Adenosyl-L-homocysteine (R08771, EC 2.1.1.114). Catalysed by polyprenyldihydroxybenzoate methyltransferase / 3-demethylubiquinol 3-O-methyltransferase: Coq3 (115889469).
4. 3-Methoxy-4-hydroxy-5-polyprenylbenzoate => 2-Polyprenyl-6-methoxyphenol. 3-Methoxy-4-hydroxy-5-polyprenylbenzoate <=> 2-Polyprenyl-6-methoxyphenol + CO2 (R08772, EC 4.1.1.130). Catalysed by 4-hydroxy-3-methoxy-5-polyprenylbenzoate decarboxylase: 115878500.
5. 2-Polyprenyl-6-methoxyphenol => 2-Methoxy-6-all-trans-polyprenyl-1,4-benzoquinol. 2-Polyprenyl-6-methoxyphenol + 2 Reduced [2Fe-2S] ferredoxin + Oxygen + 2 H+ <=> 2-Methoxy-6-all-trans-polyprenyl-1,4-benzoquinol + 2 Oxidized [2Fe-2S] ferredoxin + H2O (R13426, EC 1.14.15.46). Catalysed by 4-hydroxy-3-polyprenylbenzoate 5-hydroxylase / 2-methoxy-6-polyprenylphenol 4-hydroxylase: Coq6.
6. 2-Methoxy-6-all-trans-polyprenyl-1,4-benzoquinol => 5-Methoxy-2-methyl-3-(all-trans-polyprenyl)benzene-1,4-diol. S-Adenosyl-L-methionine + 2-Methoxy-6-all-trans-polyprenyl-1,4-benzoquinol <=> S-Adenosyl-L-homocysteine + 5-Methoxy-2-methyl-3-(all-trans-polyprenyl)benzene-1,4-diol (R09737, EC 2.1.1.201). Catalysed by 2-methoxy-6-polyprenyl-1,4-benzoquinol methylase: Coq5 (115875960).
7. 5-Methoxy-2-methyl-3-(all-trans-polyprenyl)benzene-1,4-diol => 2-Polyprenyl-3-methyl-6-methoxy-1,4-benzoquinone. Reaction R13456. No gene is listed for this step.
8. 2-Polyprenyl-3-methyl-6-methoxy-1,4-benzoquinone => 2-Polyprenyl-3-methyl-5-hydroxy-6-methoxy-1,4-benzoquinone. 2-Polyprenyl-3-methyl-6-methoxy-1,4-benzoquinone + NADH + Oxygen <=> 2-Polyprenyl-3-methyl-5-hydroxy-6-methoxy-1,4-benzoquinone + NAD+ + H2O (R13408, EC 1.14.13.253). Catalysed by 3-demethoxyubiquinone 3-hydroxylase (NADH): Coq7 (115886729).
9. 2-Polyprenyl-3-methyl-5-hydroxy-6-methoxy-1,4-benzoquinone => Ubiquinone. 2-Polyprenyl-3-methyl-5-hydroxy-6-methoxy-1,4-benzoquinone + S-Adenosyl-L-methionine <=> Ubiquinone + S-Adenosyl-L-homocysteine (R08781, EC 2.1.1.64). Catalysed by polyprenyldihydroxybenzoate methyltransferase / 3-demethylubiquinol 3-O-methyltransferase: Coq3.

[Adenine ribonucleotide biosynthesis, IMP => ADP,ATP (module M00049, complete in this genome)]
1. IMP => N6-(1,2-Dicarboxyethyl)-AMP. GTP + IMP + L-Aspartate <=> GDP + Orthophosphate + N6-(1,2-Dicarboxyethyl)-AMP (R01135, EC 6.3.4.4). Catalysed by adenylosuccinate synthase: 115884885.
2. N6-(1,2-Dicarboxyethyl)-AMP => AMP. N6-(1,2-Dicarboxyethyl)-AMP <=> Fumarate + AMP (R01083, EC 4.3.2.2). Catalysed by adenylosuccinate lyase: 115879419.
3. AMP => ADP. ATP + AMP <=> 2 ADP (R00127, EC 2.7.4.3). Catalysed by adenylate kinase: Ak1 (115877557), Ak2 (115882240), 115885391, 115889999; adenylate kinase: Ak6 (115875624); adenylate/nucleoside-diphosphate kinase: 115890775. Alternatively: Nucleoside triphosphate + AMP <=> NDP + ADP (R00333, EC 2.7.4.10). Catalysed by nucleoside-triphosphate--adenylate kinase: Ak3 (115876718).
4. ADP => ATP. ATP + NDP <=> ADP + Nucleoside triphosphate (R00331, EC 2.7.4.6). Catalysed by nucleoside-diphosphate kinase: awd (115875510), 115879309, 115890635; adenylate/nucleoside-diphosphate kinase: 115890775.

[Pyrimidine ribonucleotide biosynthesis, UMP => UDP/UTP,CDP/CTP (module M00052, complete in this genome)]
1. UMP <=> UDP. ATP + UMP <=> ADP + UDP (R00158, EC 2.7.4.14). Catalysed by UMP-CMP kinase: Dak1 (115878551).
2. UDP <=> UTP. ATP + UDP <=> ADP + UTP (R00156, EC 2.7.4.6). Catalysed by nucleoside-diphosphate kinase: awd, 115879309, 115890635; adenylate/nucleoside-diphosphate kinase: 115890775.
3. UTP => CTP. ATP + UTP + Ammonia <=> ADP + Orthophosphate + CTP (R00571, EC 6.3.4.2). Catalysed by CTP synthase: 115882679. Alternatively: ATP + UTP + L-Glutamine + H2O <=> ADP + Orthophosphate + CTP + L-Glutamate (R00573, EC 6.3.4.2). Catalysed by CTP synthase: 115882679.
4. CTP <=> CDP. ATP + CDP <=> ADP + CTP (R00570, EC 2.7.4.6). Catalysed by nucleoside-diphosphate kinase: awd, 115879309, 115890635; adenylate/nucleoside-diphosphate kinase: 115890775.

[C1-unit interconversion, eukaryotes (module M00141, complete in this genome)]
1. Tetrahydrofolate => 5,10-Methylenetetrahydrofolate. 5,10-Methylenetetrahydrofolate + Glycine + H2O <=> Tetrahydrofolate + L-Serine (R00945, EC 2.1.2.1). Catalysed by glycine hydroxymethyltransferase: Shmt (115881782).
2. 5,10-Methylenetetrahydrofolate <=> 5,10-Methenyltetrahydrofolate. 5,10-Methylenetetrahydrofolate + NADP+ <=> 5,10-Methenyltetrahydrofolate + NADPH (R01220, EC 1.5.1.5). Catalysed by methylenetetrahydrofolate dehydrogenase (NADP+) / methenyltetrahydrofolate cyclohydrolase / formyltetrahydrofolate synthetase: pug (115889394). Alternatively: 5,10-Methylenetetrahydrofolate + NAD+ <=> 5,10-Methenyltetrahydrofolate + NADH (R01218, EC 1.5.1.15). Catalysed by methylenetetrahydrofolate dehydrogenase(NAD+) / 5,10-methenyltetrahydrofolate cyclohydrolase: Nmdmc (115884200).
3. 5,10-Methenyltetrahydrofolate <=> 10-Formyltetrahydrofolate. 5,10-Methenyltetrahydrofolate + H2O <=> 10-Formyltetrahydrofolate + H+ (R01655, EC 3.5.4.9). Catalysed by methylenetetrahydrofolate dehydrogenase (NADP+) / methenyltetrahydrofolate cyclohydrolase / formyltetrahydrofolate synthetase: pug; methylenetetrahydrofolate dehydrogenase(NAD+) / 5,10-methenyltetrahydrofolate cyclohydrolase: Nmdmc.
4. 10-Formyltetrahydrofolate => Tetrahydrofolate. Tetrahydrofolate + Formate + ATP <=> ADP + Orthophosphate + 10-Formyltetrahydrofolate (R00943, EC 6.3.4.3). Catalysed by methylenetetrahydrofolate dehydrogenase (NADP+) / methenyltetrahydrofolate cyclohydrolase / formyltetrahydrofolate synthetase: pug.

[Coenzyme A biosynthesis, pantothenate => CoA (module M00120, complete in this genome)]
1. Pantothenate => D-4'-Phosphopantothenate. ATP + Pantothenate <=> ADP + D-4'-Phosphopantothenate (R03018, EC 2.7.1.33). Catalysed by type II pantothenate kinase: fbl (115876979), 115878679.
2. D-4'-Phosphopantothenate => (R)-4'-Phosphopantothenoyl-L-cysteine. ATP + D-4'-Phosphopantothenate + L-Cysteine <=> AMP + Diphosphate + (R)-4'-Phosphopantothenoyl-L-cysteine (R04230, EC 6.3.2.51). Catalysed by phosphopantothenate---cysteine ligase (ATP): 115891324.
3. (R)-4'-Phosphopantothenoyl-L-cysteine => Pantetheine 4'-phosphate. (R)-4'-Phosphopantothenoyl-L-cysteine <=> Pantetheine 4'-phosphate + CO2 (R03269, EC 4.1.1.36). Catalysed by phosphopantothenoylcysteine decarboxylase: 115883809.
4. Pantetheine 4'-phosphate => Dephospho-CoA. ATP + Pantetheine 4'-phosphate <=> Diphosphate + Dephospho-CoA (R03035, EC 2.7.7.3). Catalysed by phosphopantetheine adenylyltransferase / dephospho-CoA kinase: 115879322.
5. Dephospho-CoA => CoA. ATP + Dephospho-CoA <=> ADP + CoA (R00130, EC 2.7.1.24). Catalysed by phosphopantetheine adenylyltransferase / dephospho-CoA kinase: 115879322.

[Molybdenum cofactor biosynthesis, GTP => molybdenum cofactor (module M00880, complete in this genome)]
1. GTP => (8S)-3',8-Cyclo-7,8-dihydroguanosine 5'-triphosphate. GTP + S-Adenosyl-L-methionine + Reduced acceptor <=> (8S)-3',8-Cyclo-7,8-dihydroguanosine 5'-triphosphate + 5'-Deoxyadenosine + L-Methionine + Acceptor (R09394, EC 4.1.99.22). Catalysed by GTP 3',8-cyclase / cyclic pyranopterin monophosphate synthase: Mocs1 (115882540).
2. (8S)-3',8-Cyclo-7,8-dihydroguanosine 5'-triphosphate => Precursor Z. (8S)-3',8-Cyclo-7,8-dihydroguanosine 5'-triphosphate + H2O <=> Precursor Z + Diphosphate (R11372, EC 4.6.1.17). Catalysed by GTP 3',8-cyclase / cyclic pyranopterin monophosphate synthase: Mocs1.
3. Precursor Z => Molybdopterin. Precursor Z + 2 Thiocarboxy-[sulfur-carrier protein] <=> Molybdopterin + 2 Sulfur-carrier protein (R09395, EC 2.8.1.12). Catalysed by molybdopterin synthase catalytic subunit: Mocs2B (115887979).
4. Molybdopterin => Adenylated molybdopterin. ATP + Molybdopterin <=> Diphosphate + Adenylated molybdopterin (R09726, EC 2.7.7.75). Catalysed by gephyrin: cin (115874629).
5. Adenylated molybdopterin => Molybdoenzyme molybdenum cofactor. Adenylated molybdopterin + Molybdate <=> Molybdoenzyme molybdenum cofactor + AMP + H2O (R09735, EC 2.10.1.1). Catalysed by gephyrin: cin.

[Lipoic acid biosynthesis, animals and bacteria, octanoyl-ACP => dihydrolipoyl-H => dihydrolipoyl-E2 (module M00883, complete in this genome)]
1. Octanoyl-[acp] => [Glycine cleavage system H]-N6-octanoyl-L-lysine. Octanoyl-[acp] + Glycine cleavage system H <=> [Glycine cleavage system H]-N6-octanoyl-L-lysine + Acyl-carrier protein (R12428, EC 2.3.1.181). Catalysed by lipoyl(octanoyl) transferase 2: Lipt2 (115882193).
2. [Glycine cleavage system H]-N6-octanoyl-L-lysine => Dihydrolipoylprotein. [Glycine cleavage system H]-N6-octanoyl-L-lysine + [Fe-S] cluster scaffold protein carrying a [4Fe-4S]2+ cluster + 2 S-Adenosyl-L-methionine + 2 Reduced [2Fe-2S] ferredoxin + 8 H+ <=> Dihydrolipoylprotein + [Fe-S] cluster scaffold protein + 2 Hydrogen sulfide + 4 Fe2+ + 2 L-Methionine + 2 5'-Deoxyadenosine + 2 Oxidized [2Fe-2S] ferredoxin (R12424, EC 2.8.1.8). Catalysed by lipoyl synthase: Las (115888149).
3. Dihydrolipoylprotein => Enzyme N6-(dihydrolipoyl)lysine. Dihydrolipoylprotein + Lipoyl-carrier protein E2 <=> Glycine cleavage system H + Enzyme N6-(dihydrolipoyl)lysine (R12432, EC 2.3.1.204). Catalysed by lipoyltransferase 1: 115874393, 115876755.

[Glutathione biosynthesis, glutamate => glutathione (module M00118, complete in this genome)]
1. L-Glutamate => gamma-L-Glutamyl-L-cysteine. ATP + L-Glutamate + L-Cysteine <=> ADP + Orthophosphate + gamma-L-Glutamyl-L-cysteine (R00894, EC 6.3.2.2). Catalysed by glutamate---cysteine ligase catalytic subunit: 115876280; glutamate---cysteine ligase regulatory subunit: Gclm (115882987).
2. gamma-L-Glutamyl-L-cysteine => Glutathione. ATP + gamma-L-Glutamyl-L-cysteine + Glycine <=> ADP + Orthophosphate + Glutathione (R00497, EC 6.3.2.3). Catalysed by glutathione synthase: 115884886.

[Ascorbate biosynthesis, animals, glucose-1P => ascorbate (module M00129, partly present)]
1. D-Glucose 1-phosphate => UDP-glucose. UTP + D-Glucose 1-phosphate <=> Diphosphate + UDP-glucose (R00289, EC 2.7.7.9). Catalysed by UTP--glucose-1-phosphate uridylyltransferase: 115889286.
2. UDP-glucose => UDP-glucuronate. UDP-glucose + H2O + 2 NAD+ <=> UDP-glucuronate + 2 NADH + 2 H+ (R00286, EC 1.1.1.22). Catalysed by UDPglucose 6-dehydrogenase: sgl (115877320).
3. UDP-glucuronate => beta-D-Glucuronoside. UDP-glucuronate + ROH <=> UDP + beta-D-Glucuronoside (R01383, EC 2.4.1.17). Catalysed by glucuronosyltransferase: 115874676, 115874677, 115883231, 115884970, 115887723, 115887738, 115887853, 115887916, 115887918, 115888239, 115888248, 115888277, 115888278.
4. beta-D-Glucuronoside => D-Glucuronate. H2O + beta-D-Glucuronoside <=> D-Glucuronate + Alcohol (R01478, EC 3.2.1.31). Catalysed by beta-glucuronidase: 115875861, 115879150.
5. D-Glucuronate => L-Gulonate. L-Gulonate + NADP+ <=> D-Glucuronate + NADPH + H+ (R01481, EC 1.1.1.2). Catalysed by alcohol dehydrogenase (NADP+): 115884844, 115885323, 115885356, 115885409, 115885433, 115885434, 115885435, 115885436, 115885437, 115885439, 115885453, 115889229.
6. L-Gulonate => L-Gulono-1,4-lactone. L-Gulono-1,4-lactone + H2O <=> L-Gulonate (R02933, EC 3.1.1.17). Catalysed by gluconolactonase: 115876374, 115882262, 115886649.
7. L-Gulono-1,4-lactone => Ascorbate. Reaction R03184 then R00647 or R10053. No gene is listed for this step.

[De novo pyrimidine biosynthesis, glutamine (+ PRPP) => UMP (module M00051, partly present)]
1. L-Glutamine => Carbamoyl phosphate. 2 ATP + L-Glutamine + HCO3- + H2O <=> 2 ADP + Orthophosphate + L-Glutamate + Carbamoyl phosphate (R00575, EC 6.3.5.5). Catalysed by carbamoyl-phosphate synthase / aspartate carbamoyltransferase / dihydroorotase: 115883357, rudimentary (115891909).
2. Carbamoyl phosphate => N-Carbamoyl-L-aspartate. Carbamoyl phosphate + L-Aspartate <=> Orthophosphate + N-Carbamoyl-L-aspartate (R01397, EC 2.1.3.2). Catalysed by carbamoyl-phosphate synthase / aspartate carbamoyltransferase / dihydroorotase: 115883357, rudimentary.
3. N-Carbamoyl-L-aspartate => (S)-Dihydroorotate. (S)-Dihydroorotate + H2O <=> N-Carbamoyl-L-aspartate (R01993, EC 3.5.2.3). Catalysed by carbamoyl-phosphate synthase / aspartate carbamoyltransferase / dihydroorotase: 115883357, rudimentary.
4. (S)-Dihydroorotate => Orotate. (S)-Dihydroorotate + Quinone <=> Orotate + Hydroquinone (R01868, EC 1.3.5.2). Catalysed by dihydroorotate dehydrogenase: Dhod (115880119).
5. Orotate + 5-Phospho-alpha-D-ribose 1-diphosphate => Orotidine 5'-phosphate. Orotidine 5'-phosphate + Diphosphate <=> Orotate + 5-Phospho-alpha-D-ribose 1-diphosphate (R01870, EC 2.4.2.10). Catalysed by uridine monophosphate synthetase: 115879222.
6. Orotidine 5'-phosphate => UMP. Orotidine 5'-phosphate <=> UMP + CO2 (R00965, EC 4.1.1.23). Catalysed by uridine monophosphate synthetase: 115879222.

[Heme biosynthesis, bacteria, glutamyl-tRNA => coproporphyrin III => heme (module M00926, partly present)]
1. L-Glutamyl-tRNA(Glu) => (S)-4-Amino-5-oxopentanoate. Reaction R04109. No gene is listed for this step.
2. (S)-4-Amino-5-oxopentanoate => 5-Aminolevulinate. Reaction R02272. No gene is listed for this step.
3. 5-Aminolevulinate => Porphobilinogen. Reaction R00036 (115878488), as in step 2 of module M00868.
4. Porphobilinogen => Hydroxymethylbilane. Reaction R00084 (l(3)02640), as in step 3 of module M00868.
5. Hydroxymethylbilane => Uroporphyrinogen III. Reaction R03165 (115891021), as in step 4 of module M00868.
6. Uroporphyrinogen III => Coproporphyrinogen III. Reaction R03197 (115875465), as in step 5 of module M00868.
7. Coproporphyrinogen III => Coproporphyrin III. Coproporphyrinogen III + 3 Oxygen <=> Coproporphyrin III + 3 Hydrogen peroxide (R04178, EC 1.3.3.15). Catalysed by protoporphyrinogen/coproporphyrinogen III oxidase: 115883175.
8. Coproporphyrin III => Fe-coproporphyrin III. Fe-coproporphyrin III + 2 H+ <=> Coproporphyrin III + Fe2+ (R11329, EC 4.99.1.9). Catalysed by protoporphyrin/coproporphyrin ferrochelatase: 115875057.
9. Fe-coproporphyrin III => Heme. Reaction R11522. No gene is listed for this step.

[NAD biosynthesis, tryptophan => quinolinate => NAD (module M00912, partly present)]
1. L-Tryptophan => L-Formylkynurenine. L-Tryptophan + Oxygen <=> L-Formylkynurenine (R00678, EC 1.13.11.11). Catalysed by tryptophan 2,3-dioxygenase: vermilion (115878414).
2. L-Formylkynurenine => L-Kynurenine. L-Formylkynurenine + H2O <=> Formate + L-Kynurenine (R01959, EC 3.5.1.9). Catalysed by arylformamidase: 115883924, 115883940, 115883953.
3. L-Kynurenine => 3-Hydroxy-L-kynurenine. L-Kynurenine + Oxygen + NADPH + H+ <=> 3-Hydroxy-L-kynurenine + NADP+ + H2O (R01960, EC 1.14.13.9). Catalysed by kynurenine 3-monooxygenase: cn (115885656).
4. 3-Hydroxy-L-kynurenine => 3-Hydroxyanthranilate. Reaction R02668. No gene is listed for this step.
5. 3-Hydroxyanthranilate => 2-Amino-3-carboxymuconate semialdehyde. Reaction R02665. No gene is listed for this step.
6. 2-Amino-3-carboxymuconate semialdehyde => Quinolinate. Quinolinate + H2O <=> 2-Amino-3-carboxymuconate semialdehyde (R04293). Non-enzymatic.
7. Quinolinate => Nicotinate D-ribonucleotide. Reaction R03348. No gene is listed for this step.
8. Nicotinate D-ribonucleotide => Deamino-NAD+. ATP + Nicotinate D-ribonucleotide <=> Diphosphate + Deamino-NAD+ (R03005, EC 2.7.7.1, 2.7.7.18). Catalysed by nicotinamide mononucleotide adenylyltransferase: Nmnat (115886644).
9. Deamino-NAD+ => NAD+. ATP + Deamino-NAD+ + L-Glutamine + H2O <=> AMP + Diphosphate + NAD+ + L-Glutamate (R00257, EC 6.3.5.1). Catalysed by NAD+ synthase (glutamine-hydrolysing): 115890489.

[Lipoic acid biosynthesis, plants and bacteria, octanoyl-ACP => dihydrolipoyl-E2/H (module M00881, partly present)]
1. Octanoyl-[acp] => [Lipoyl-carrier protein E2]-N6-octanoyl-L-lysine. Octanoyl-[acp] + Lipoyl-carrier protein E2 <=> [Lipoyl-carrier protein E2]-N6-octanoyl-L-lysine + Acyl-carrier protein (R12427, EC 2.3.1.181). Catalysed by lipoyltransferase 1: 115874393, 115876755.
2. [Lipoyl-carrier protein E2]-N6-octanoyl-L-lysine => Enzyme N6-(dihydrolipoyl)lysine. [Lipoyl-carrier protein E2]-N6-octanoyl-L-lysine + [Fe-S] cluster scaffold protein carrying a [4Fe-4S]2+ cluster + 2 S-Adenosyl-L-methionine + 2 Reduced [2Fe-2S] ferredoxin + 8 H+ <=> Enzyme N6-(dihydrolipoyl)lysine + [Fe-S] cluster scaffold protein + 2 Hydrogen sulfide + 4 Fe2+ + 2 L-Methionine + 2 5'-Deoxyadenosine + 2 Oxidized [2Fe-2S] ferredoxin (R12423, EC 2.8.1.8). Catalysed by lipoyl synthase: Las.
3. From the substrate of step 1: Octanoyl-[acp] => [Glycine cleavage system H]-N6-octanoyl-L-lysine. Reaction R12428 (Lipt2), as in step 1 of module M00883.
4. [Glycine cleavage system H]-N6-octanoyl-L-lysine => Dihydrolipoylprotein. Reaction R12424 (Las), as in step 2 of module M00883.

[Further reactions]
L-Glutamate => L-Glutamyl-tRNA(Glu). tRNA(Glu) + L-Glutamate + ATP <=> L-Glutamyl-tRNA(Glu) + Diphosphate + AMP (R05578, EC 6.1.1.17). Catalysed by glutamyl-tRNA synthetase: GluRS-m (115884002); bifunctional glutamyl/prolyl-tRNA synthetase: 115889406.
Malonyl-[acp] methyl ester => 3-Ketoglutaryl-[acp] methyl ester. Malonyl-[acp] methyl ester + Malonyl-[acyl-carrier protein] <=> 3-Ketoglutaryl-[acp] methyl ester + CO2 + Acyl-carrier protein (R10115, EC 2.3.1.179). Catalysed by 3-oxoacyl-[acyl-carrier-protein] synthase II: 115877445.
Glutaryl-[acp] methyl ester => 3-Ketopimeloyl-[acp] methyl ester. Glutaryl-[acp] methyl ester + Malonyl-[acyl-carrier protein] <=> 3-Ketopimeloyl-[acp] methyl ester + CO2 + Acyl-carrier protein (R10119, EC 2.3.1.179). Catalysed by 3-oxoacyl-[acyl-carrier-protein] synthase II: 115877445.
Riboflavin => FMN. ATP + Riboflavin <=> ADP + FMN (R00549, EC 2.7.1.26). Catalysed by riboflavin kinase: 115889289.
FMN => FAD. ATP + FMN <=> Diphosphate + FAD (R00161, EC 2.7.7.2). Catalysed by FAD synthetase: 115875225, 115876240.
5-Methoxy-2-methyl-3-(all-trans-polyprenyl)benzene-1,4-diol => 3-Demethylubiquinol. 5-Methoxy-2-methyl-3-(all-trans-polyprenyl)benzene-1,4-diol + Reduced acceptor + Oxygen <=> 3-Demethylubiquinol + Acceptor + H2O (R12067, EC 1.14.99.60). Catalysed by 3-demethoxyubiquinol 3-hydroxylase: Coq7.
Cob(II)yrinate a,c diamide => Adenosyl cobyrinate a,c diamide. 2 ATP + 2 Cob(II)yrinate a,c diamide + [Reduced NADPH---hemoprotein reductase] <=> 2 Triphosphate + 2 Adenosyl cobyrinate a,c diamide + [Oxidized NADPH---hemoprotein reductase] (R12184, EC 2.5.1.17). Catalysed by cob(I)alamin adenosyltransferase: 115875532.
D-Fructose 6-phosphate => D-Mannose 6-phosphate. D-Mannose 6-phosphate <=> D-Fructose 6-phosphate (R00772, EC 5.3.1.8). Catalysed by mannose-6-phosphate isomerase: Mpi (115890960).
D-Mannose 6-phosphate <=> D-Mannose 1-phosphate (R01818, EC 5.4.2.8). Catalysed by phosphomannomutase: 115884690.
D-Mannose 1-phosphate => GDP-mannose. GTP + D-Mannose 1-phosphate <=> Diphosphate + GDP-mannose (R00885, EC 2.7.7.13). Catalysed by mannose-1-phosphate guanylyltransferase: Gmppa (115886419), Gmppb (115889521).
Dihydropteroate => Dihydrofolate. ATP + Dihydropteroate + L-Glutamate <=> ADP + Orthophosphate + Dihydrofolate (R02237, EC 6.3.2.17). Catalysed by folylpolyglutamate synthase: Fpgs1 (115880567).
Dihydrofolate <=> Tetrahydrofolate. Tetrahydrofolate + NAD+ <=> Dihydrofolate + NADH + H+ (R00936, EC 1.5.1.3). Catalysed by dihydrofolate reductase: 115885357, 115885404.
Dihydrofolate <=> Tetrahydrofolate. Tetrahydrofolate + NADP+ <=> Dihydrofolate + NADPH + H+ (R00939, EC 1.5.1.3). Catalysed by dihydrofolate reductase: 115885357, 115885404.
2-Oxo-3-hydroxy-4-phosphobutanoate <=> O-Phospho-4-hydroxy-L-threonine. O-Phospho-4-hydroxy-L-threonine + 2-Oxoglutarate <=> 2-Oxo-3-hydroxy-4-phosphobutanoate + L-Glutamate (R05085, EC 2.6.1.52). Catalysed by phosphoserine aminotransferase: 115875862, 115881982.
Pyridoxine phosphate => Pyridoxal phosphate. Pyridoxine phosphate + Oxygen <=> Hydrogen peroxide + Pyridoxal phosphate (R00278, EC 1.4.3.5). Catalysed by pyridoxamine 5'-phosphate oxidase: 115880673, 115886611.
Thiamin monophosphate => Thiamine. Thiamin monophosphate + H2O <=> Thiamine + Orthophosphate (R02135, EC 3.1.3.1). Catalysed by alkaline phosphatase: 115874252, 115878844, 115878887.
Thiamine => Thiamin diphosphate. ATP + Thiamine <=> AMP + Thiamin diphosphate (R00619, EC 2.7.6.2). Catalysed by thiamine pyrophosphokinase: 115881948.
L-Valine <=> 3-Methyl-2-oxobutanoic acid. L-Valine + 2-Oxoglutarate <=> 3-Methyl-2-oxobutanoic acid + L-Glutamate (R01214, EC 2.6.1.42). Catalysed by branched-chain amino acid aminotransferase: Bcat (115891125).
3-Aminopropanal => beta-Alanine. 3-Aminopropanal + NAD+ + H2O <=> beta-Alanine + NADH + H+ (R00904, EC 1.2.1.3). Catalysed by aldehyde dehydrogenase (NAD+): 115882648, 115884540, 115888814.
7,8-Dihydroneopterin 3'-triphosphate => 7,8-Dihydroneopterin. 7,8-Dihydroneopterin 3'-triphosphate + 3 H2O <=> 7,8-Dihydroneopterin + 3 Orthophosphate (R04620, EC 3.1.3.1). Catalysed by alkaline phosphatase: 115874252, 115878844, 115878887.
Phylloquinol => Vitamin K1 epoxide. Gla protein + Vitamin K1 epoxide + H2O <=> Gla protein precursor + Phylloquinol + CO2 + Oxygen (R05144, EC 4.1.1.90). Catalysed by vitamin K-dependent gamma-carboxylase: 115883290, 115888516.
Vitamin K1 epoxide => Phylloquinone. Phylloquinone + Oxidized dithiothreitol + H2O <=> Vitamin K1 epoxide + Dithiothreitol (R03511, EC 1.17.4.4). Catalysed by vitamin-K-epoxide reductase (warfarin-sensitive): Vkor (115879210).
Heme => Heme O. Heme + H2O + trans,trans-Farnesyl diphosphate <=> Heme O + Diphosphate (R07411, EC 2.5.1.141). Catalysed by heme o synthase: Cox10 (115885615).
Heme O => Heme A. Heme O + H2O + 2 Acceptor <=> Heme A + 2 Reduced acceptor (R07412, EC 1.17.99.9). Catalysed by heme a synthase: 115875122, 115882650.
GTP => 7,8-Dihydroneopterin 3'-triphosphate. GTP + H2O <=> 7,8-Dihydroneopterin 3'-triphosphate + Formate (R00424, EC 3.5.4.16). Catalysed by GTP cyclohydrolase IA: 115885210, 115885217.
7,8-Dihydroneopterin 3'-triphosphate => 6-Pyruvoyltetrahydropterin. 7,8-Dihydroneopterin 3'-triphosphate <=> 6-Pyruvoyltetrahydropterin + Triphosphate (R04286, EC 4.2.3.12). Catalysed by 6-pyruvoyltetrahydropterin/6-carboxytetrahydropterin synthase: purple (115883200).
6-Pyruvoyltetrahydropterin => Tetrahydrobiopterin. Tetrahydrobiopterin + 2 NADP+ <=> 6-Pyruvoyltetrahydropterin + 2 NADPH + 2 H+ (R08208, EC 1.1.1.153). Catalysed by sepiapterin reductase: 115891624, 115891651, 115891673.
Menaquinol => 2,3-Epoxymenaquinone. 2,3-Epoxymenaquinone + Gla protein + H2O <=> Menaquinol + Gla protein precursor + CO2 + Oxygen (R09991, EC 4.1.1.90). Catalysed by vitamin K-dependent gamma-carboxylase: 115883290, 115888516.
2,3-Epoxymenaquinone => Menaquinone. 2,3-Epoxymenaquinone + Dithiothreitol <=> Menaquinone + Oxidized dithiothreitol + H2O (R09992, EC 1.17.4.4). Catalysed by vitamin-K-epoxide reductase (warfarin-sensitive): Vkor.
NAD+ => NADP+. ATP + NAD+ <=> ADP + NADP+ (R00104, EC 2.7.1.23). Catalysed by NAD+ kinase: Nadk2 (115884882), 115891635.
Dihydrofolate <=> Folate. Dihydrofolate + NAD+ <=> Folate + NADH + H+ (R02235, EC 1.5.1.3). Catalysed by dihydrofolate reductase: 115885357, 115885404.
Folate => Tetrahydrofolate. Tetrahydrofolate + 2 NAD+ <=> Folate + 2 NADH + 2 H+ (R00937, EC 1.5.1.3). Catalysed by dihydrofolate reductase: 115885357, 115885404.
Tetrahydrofolate <=> THF-L-glutamate. ATP + Tetrahydrofolate + L-Glutamate <=> ADP + Orthophosphate + THF-L-glutamate (R00942, EC 6.3.2.17). Catalysed by folylpolyglutamate synthase: Fpgs1.
Folate => Tetrahydrofolate. Tetrahydrofolate + 2 NADP+ <=> Folate + 2 NADPH + 2 H+ (R00940, EC 1.5.1.3). Catalysed by dihydrofolate reductase: 115885357, 115885404.
Dihydrofolate <=> Folate. Dihydrofolate + NADP+ <=> Folate + NADPH + H+ (R02236, EC 1.5.1.3). Catalysed by dihydrofolate reductase: 115885357, 115885404.
Enzyme N6-(dihydrolipoyl)lysine <=> Enzyme N6-(lipoyl)lysine. Enzyme N6-(dihydrolipoyl)lysine + NAD+ <=> Enzyme N6-(lipoyl)lysine + NADH + H+ (R07618, EC 1.8.1.4). Catalysed by dihydrolipoyl dehydrogenase: 115877763.
Pyridoxal <=> Pyridoxal phosphate. Pyridoxal phosphate + H2O <=> Pyridoxal + Orthophosphate (R00173, EC 3.1.3.74). Catalysed by pyridoxal phosphate phosphatase PHOSPHO2: 115881518.
Pyridoxal <=> Pyridoxal phosphate. ATP + Pyridoxal <=> ADP + Pyridoxal phosphate (R00174, EC 2.7.1.35). Catalysed by pyridoxine kinase: 115880532.
L-Methionine => S-Adenosyl-L-methionine. Orthophosphate + Diphosphate + S-Adenosyl-L-methionine <=> ATP + L-Methionine + H2O (R00177, EC 2.5.1.6). Catalysed by S-adenosylmethionine synthetase: 115880568.
Nicotinate => Nicotinate D-ribonucleotide. Nicotinate D-ribonucleotide + Diphosphate + ADP + Orthophosphate <=> Nicotinate + 5-Phospho-alpha-D-ribose 1-diphosphate + ATP + H2O + H+ (R01724, EC 6.3.4.21). Catalysed by nicotinate phosphoribosyltransferase: 115876615, 115889615.
Cob(I)alamin => Cobamide coenzyme. ATP + Cob(I)alamin <=> Triphosphate + Cobamide coenzyme (R01492, EC 2.5.1.17). Catalysed by cob(I)alamin adenosyltransferase: 115875532.
Pyridoxine <=> Pyridoxine phosphate. ATP + Pyridoxine <=> ADP + Pyridoxine phosphate (R01909, EC 2.7.1.35). Catalysed by pyridoxine kinase: 115880532.
Pyridoxine <=> Pyridoxine phosphate. Pyridoxine + Orthophosphate <=> Pyridoxine phosphate + H2O (R01911, EC 3.1.3.74). Catalysed by pyridoxal phosphate phosphatase PHOSPHO2: 115881518.
Retinol <=> Retinal. Retinol + NAD+ <=> Retinal + NADH + H+ (R02124, EC 1.1.1.105). Catalysed by all-trans-retinol dehydrogenase (NAD+): 115876653, 115878261, 115879170, 115879215.
3-(4-Hydroxyphenyl)pyruvate => Homogentisate. 3-(4-Hydroxyphenyl)pyruvate + Oxygen <=> Homogentisate + CO2 (R02521, EC 1.13.11.27). Catalysed by 4-hydroxyphenylpyruvate dioxygenase: 115878543.
L-Cysteine => [Enzyme]-S-sulfanylcysteine. [Enzyme]-cysteine + L-Cysteine <=> [Enzyme]-S-sulfanylcysteine + L-Alanine (R07460, EC 2.8.1.7). Catalysed by cysteine desulfurase: Nfs1 (115882730).
Retinol <=> Retinal. Retinol + NADP+ <=> Retinal + NADPH + H+ (R08379, EC 1.1.1.300). Catalysed by retinol dehydrogenase 12: 115876502, 115876573, 115882225, 115887489.
7,8-Dihydrobiopterin => Tetrahydrobiopterin. Tetrahydrobiopterin + NADP+ <=> 7,8-Dihydrobiopterin + NADPH + H+ (R11765, EC 1.5.1.3). Catalysed by dihydrofolate reductase: 115885357, 115885404.
THF-polyglutamate <=> THF-polyglutamate. ATP + THF-polyglutamate(n) + L-Glutamate <=> ADP + Orthophosphate + THF-polyglutamate(n+1) (R04241, EC 6.3.2.17). Catalysed by folylpolyglutamate synthase: Fpgs1.
THF-polyglutamate => Tetrahydrofolate. THF-polyglutamate + (n-1) H2O <=> Tetrahydrofolate + (n-1) L-Glutamate (R04242, EC 3.4.19.9). Catalysed by gamma-glutamyl hydrolase: 115874295, 115890232.

[Modules complete in this genome]
Ubiquinone biosynthesis, eukaryotes, 4-hydroxybenzoate + polyprenyl-PP => ubiquinone (M00128)
Adenine ribonucleotide biosynthesis, IMP => ADP,ATP (M00049)
Pyrimidine ribonucleotide biosynthesis, UMP => UDP/UTP,CDP/CTP (M00052)
C1-unit interconversion, eukaryotes (M00141)
Glutathione biosynthesis, glutamate => glutathione (M00118)
Coenzyme A biosynthesis, pantothenate => CoA (M00120)
Heme biosynthesis, animals and fungi, glycine => heme (M00868)
Tetrahydrobiopterin biosynthesis, GTP => BH4 (M00842)
Lipoic acid biosynthesis, eukaryotes, octanoyl-ACP => dihydrolipoyl-H (M00882)
Lipoic acid biosynthesis, animals and bacteria, octanoyl-ACP => dihydrolipoyl-H => dihydrolipoyl-E2 (M00883)
Molybdenum cofactor biosynthesis, GTP => molybdenum cofactor (M00880)
